Cardiolipin Biosynthesis CL(20:5(5Z,8Z,11Z,14Z,17Z)/22:6(4Z,7Z,10Z,13Z,16Z,19Z)/20:4(5Z,8Z,11Z,14Z)/18:0) (SMP0344175)

Organism: Mus musculus
Category: Metabolite Pathway / Metabolic

Description:
Cardiolipin (CL) is an important component of the inner mitochondrial membrane where it constitutes about 20% of the total lipid composition. It is essential for the optimal function of numerous enzymes that are involved in mitochondrial energy metabolism (Wikipedia). Cardiolipin biosynthesis occurs mainly in the mitochondria, but there also exists an alternative synthesis route for CDP-diacylglycerol that takes place in the endoplasmic reticulum. This second route may supplement this pathway. All membrane-localized enzymes are coloured dark green in the image. First, dihydroxyacetone phosphate (or glycerone phosphate) from glycolysis is used by the cytosolic enzyme glycerol-3-phosphate dehydrogenase [NAD(+)] to synthesize sn-glycerol 3-phosphate. Second, the mitochondrial outer membrane enzyme glycerol-3-phosphate acyltransferase esterifies an acyl-group to the sn-1 position of sn-glycerol 3-phosphate to form 1-acyl-sn-glycerol 3-phosphate (lysophosphatidic acid or LPA). Third, the enzyme 1-acyl-sn-glycerol-3-phosphate acyltransferase converts LPA into phosphatidic acid (PA or 1,2-diacyl-sn-glycerol 3-phosphate) by esterifying an acyl-group to the sn-2 position of the glycerol backbone. PA is then transferred to the inner mitochondrial membrane to continue cardiolipin synthesis. Fourth, magnesium-dependent phosphatidate cytidylyltransferase catalyzes the conversion of PA into CDP-diacylglycerol. Fifth, CDP-diacylglycerol--glycerol-3-phosphate 3-phosphatidyltransferase synthesizes phosphatidylglycerophosphate (PGP). Sixth, phosphatidylglycerophosphatase and protein-tyrosine phosphatase dephosphorylates PGP to form phosphatidylglycerol (PG). Last, cardiolipin synthase catalyzes the synthesis of cardiolipin by transferring a phosphatidyl group from a second CDP-diacylglycerol to PG. It requires a divalent metal cation cofactor.

Reactions among these elements:
1. Dihydroxyacetone phosphate + NADH => Glycerol 3-phosphate + NAD; enzyme: Glycerol-3-phosphate dehydrogenase [NAD(+)], cytoplasmic (Gpd1)
2. Eicosapentaenoyl-CoA + Glycerol 3-phosphate => Coenzyme A + LysoPA(20:5(5Z,8Z,11Z,14Z,17Z)/0:0); enzyme: Glycerol-3-phosphate acyltransferase (Gpam)
3. LysoPA(20:5(5Z,8Z,11Z,14Z,17Z)/0:0) + Docosahexaenoyl-CoA => Coenzyme A + PA(20:5(5Z,8Z,11Z,14Z,17Z)/22:6(4Z,7Z,10Z,13Z,16Z,19Z)); enzyme: 1-Acyl-sn-glycerol-3-phosphate acyltransferase epsilon

Proteins:
Glycerol-3-phosphate dehydrogenase [NAD(+)], cytoplasmic (Gpd1, P13707); Glycerol-3-phosphate dehydrogenase [NAD(+)], cytoplasmic (Gpd1, Q5DTS5); 1-Acyl-sn-glycerol-3-phosphate acyltransferase epsilon (Agpat5, Q9D1E8); 1-acyl-sn-glycerol-3-phosphate acyltransferase epsilon (Agpat5, Q8CGN6); Phosphatidate cytidylyltransferase 2 (Cds2, Q99L43); Phosphatidate cytidylyltransferase 2 (Cds2, Q6NSU1); CDP-diacylglycerol--glycerol-3-phosphate 3-phosphatidyltransferase, mitochondrial (Pgs1, Q8BHF7); CDP-diacylglycerol--glycerol-3-phosphate 3-phosphatidyltransferase, mitochondrial (Pgs1, Q8R4R7); Phosphatidylglycerophosphatase and protein-tyrosine phosphatase 1 (Ptpmt1, Q66GT5); Phosphatidylglycerophosphatase and protein-tyrosine phosphatase 1 (Ptpmt1, Q9D622); Glycerol-3-phosphate acyltransferase; Cardiolipin synthase

Genes in the diagram:
Gpam, Crls1

Metabolites:
CDP-DG(20:4(5Z,8Z,11Z,14Z)/18:0); Coenzyme A; Cytidine monophosphate; Cytidine triphosphate; Dihydroxyacetone phosphate; Docosahexaenoyl-CoA; Eicosapentaenoyl-CoA; Glycerol 3-phosphate; Hydrogen Ion; LysoPA(20:5(5Z,8Z,11Z,14Z,17Z)/0:0); NAD; NADH; PA(20:5(5Z,8Z,11Z,14Z,17Z)/22:6(4Z,7Z,10Z,13Z,16Z,19Z)); PG(16:0/16:0); Phosphate; Pyrophosphate; Water

References:
PMID 3027100, PMID 3755721, PMID 3015943, PMID 1721057, PMID 16682971, PMID 16141072